Fatty acid degradation - Saccharolobus islandicus Y.N.15.51
KEGG pathway sin00071
Organism: Saccharolobus islandicus Y.N.15.51 (Prokaryotes > Archaea > Thermoproteota > Saccharolobus)
Projected from a reference pathway through KEGG orthologs, so not all of it need apply to this organism.
Class: Metabolism > Lipid metabolism

beta-Oxidation (module M00087, partly present):
1) Palmitoyl-CoA => trans-Hexadec-2-enoyl-CoA. Palmitoyl-CoA + FAD <=> trans-Hexadec-2-enoyl-CoA + FADH2 (R01279, EC 1.3.8.7). Catalysed by acyl-CoA dehydrogenase: YN1551_0557.
2) trans-Hexadec-2-enoyl-CoA <=> (S)-3-Hydroxyhexadecanoyl-CoA. (S)-3-Hydroxyhexadecanoyl-CoA <=> trans-Hexadec-2-enoyl-CoA + H2O (R04738, EC 4.2.1.17). Catalysed by enoyl-CoA hydratase: YN1551_3051.
3) (S)-3-Hydroxyhexadecanoyl-CoA <=> 3-Oxopalmitoyl-CoA. Reaction R04737. No gene is listed for this step.
4) 3-Oxopalmitoyl-CoA <=> Tetradecanoyl-CoA + Acetyl-CoA. Tetradecanoyl-CoA + Acetyl-CoA <=> CoA + 3-Oxopalmitoyl-CoA (R03991, EC 2.3.1.16). Catalysed by acetyl-CoA acyltransferase: YN1551_2896.
5) Tetradecanoyl-CoA => trans-Tetradec-2-enoyl-CoA. Tetradecanoyl-CoA + FAD <=> trans-Tetradec-2-enoyl-CoA + FADH2 (R03990, EC 1.3.8.7). Catalysed by acyl-CoA dehydrogenase: YN1551_0557.
6) trans-Tetradec-2-enoyl-CoA <=> (S)-3-Hydroxytetradecanoyl-CoA. (S)-3-Hydroxytetradecanoyl-CoA <=> trans-Tetradec-2-enoyl-CoA + H2O (R04740, EC 4.2.1.17). Catalysed by enoyl-CoA hydratase: YN1551_3051.
7) (S)-3-Hydroxytetradecanoyl-CoA <=> 3-Oxotetradecanoyl-CoA. Reaction R04739. No gene is listed for this step.
8) 3-Oxotetradecanoyl-CoA <=> Lauroyl-CoA + Acetyl-CoA. Lauroyl-CoA + Acetyl-CoA <=> CoA + 3-Oxotetradecanoyl-CoA (R03858, EC 2.3.1.16). Catalysed by acetyl-CoA acyltransferase: YN1551_2896.
9) Lauroyl-CoA => 2-trans-Dodecenoyl-CoA. Lauroyl-CoA + FAD <=> 2-trans-Dodecenoyl-CoA + FADH2 (R03857, EC 1.3.8.7). Catalysed by acyl-CoA dehydrogenase: YN1551_0557.
10) 2-trans-Dodecenoyl-CoA <=> (S)-3-Hydroxydodecanoyl-CoA. (S)-3-Hydroxydodecanoyl-CoA <=> 2-trans-Dodecenoyl-CoA + H2O (R04170, EC 4.2.1.17). Catalysed by enoyl-CoA hydratase: YN1551_3051.
11) (S)-3-Hydroxydodecanoyl-CoA <=> 3-Oxododecanoyl-CoA. Reaction R04741. No gene is listed for this step.
12) 3-Oxododecanoyl-CoA <=> Decanoyl-CoA + Acetyl-CoA. Decanoyl-CoA + Acetyl-CoA <=> CoA + 3-Oxododecanoyl-CoA (R04742, EC 2.3.1.16). Catalysed by acetyl-CoA acyltransferase: YN1551_2896.
13) Decanoyl-CoA => trans-Dec-2-enoyl-CoA. Decanoyl-CoA + FAD <=> trans-Dec-2-enoyl-CoA + FADH2 (R04754, EC 1.3.8.7). Catalysed by acyl-CoA dehydrogenase: YN1551_0557.
14) trans-Dec-2-enoyl-CoA <=> (S)-Hydroxydecanoyl-CoA. (S)-Hydroxydecanoyl-CoA <=> trans-Dec-2-enoyl-CoA + H2O (R04744, EC 4.2.1.17). Catalysed by enoyl-CoA hydratase: YN1551_3051.
15) (S)-Hydroxydecanoyl-CoA <=> 3-Oxodecanoyl-CoA. Reaction R04743. No gene is listed for this step.
16) 3-Oxodecanoyl-CoA <=> Octanoyl-CoA + Acetyl-CoA. Octanoyl-CoA + Acetyl-CoA <=> CoA + 3-Oxodecanoyl-CoA (R03778, EC 2.3.1.16). Catalysed by acetyl-CoA acyltransferase: YN1551_2896.
17) Octanoyl-CoA => trans-Oct-2-enoyl-CoA. Octanoyl-CoA + FAD <=> trans-Oct-2-enoyl-CoA + FADH2 (R03777, EC 1.3.8.7). Catalysed by acyl-CoA dehydrogenase: YN1551_0557.
18) trans-Oct-2-enoyl-CoA <=> (S)-3-Hydroxyoctanoyl-CoA. (S)-3-Hydroxyoctanoyl-CoA <=> trans-Oct-2-enoyl-CoA + H2O (R04746, EC 4.2.1.17). Catalysed by enoyl-CoA hydratase: YN1551_3051.
19) (S)-3-Hydroxyoctanoyl-CoA <=> 3-Oxooctanoyl-CoA. Reaction R04745. No gene is listed for this step.
20) 3-Oxooctanoyl-CoA <=> Hexanoyl-CoA + Acetyl-CoA. Hexanoyl-CoA + Acetyl-CoA <=> CoA + 3-Oxooctanoyl-CoA (R04747, EC 2.3.1.16). Catalysed by acetyl-CoA acyltransferase: YN1551_2896.
21) Hexanoyl-CoA => trans-Hex-2-enoyl-CoA. Hexanoyl-CoA + FAD <=> trans-Hex-2-enoyl-CoA + FADH2 (R04751, EC 1.3.8.7). Catalysed by acyl-CoA dehydrogenase: YN1551_0557.
22) trans-Hex-2-enoyl-CoA <=> (S)-Hydroxyhexanoyl-CoA. (S)-Hydroxyhexanoyl-CoA <=> trans-Hex-2-enoyl-CoA + H2O (R04749, EC 4.2.1.17). Catalysed by enoyl-CoA hydratase: YN1551_3051.
23) (S)-Hydroxyhexanoyl-CoA <=> 3-Oxohexanoyl-CoA. Reaction R04748. No gene is listed for this step.
24) 3-Oxohexanoyl-CoA <=> Butanoyl-CoA + Acetyl-CoA. Acetyl-CoA + Butanoyl-CoA <=> CoA + 3-Oxohexanoyl-CoA (R01177, EC 2.3.1.16, 2.3.1.9). Catalysed by acetyl-CoA C-acetyltransferase: YN1551_0321, YN1551_1246, YN1551_1856, YN1551_1857, YN1551_2034, YN1551_2779, YN1551_2980, YN1551_3050; acetyl-CoA acyltransferase: YN1551_2896.
25) Butanoyl-CoA => Crotonoyl-CoA. Butanoyl-CoA + FAD <=> FADH2 + Crotonoyl-CoA (R01175, EC 1.3.8.7). Catalysed by acyl-CoA dehydrogenase: YN1551_0557.
26) Crotonoyl-CoA <=> (S)-3-Hydroxybutanoyl-CoA. (S)-3-Hydroxybutanoyl-CoA <=> Crotonoyl-CoA + H2O (R03026, EC 4.2.1.17). Catalysed by enoyl-CoA hydratase: YN1551_3051.
27) (S)-3-Hydroxybutanoyl-CoA <=> Acetoacetyl-CoA. Reaction R01975. No gene is listed for this step.
28) Acetoacetyl-CoA <=> Acetyl-CoA. 2 Acetyl-CoA <=> CoA + Acetoacetyl-CoA (R00238, EC 2.3.1.16, 2.3.1.9). Catalysed by acetyl-CoA C-acetyltransferase: YN1551_0321, YN1551_1246, YN1551_1856, YN1551_1857, YN1551_2034, YN1551_2779, YN1551_2980, YN1551_3050; acetyl-CoA acyltransferase: YN1551_2896.

Further reactions:
* Hexadecanoic acid <=> Palmitoyl-CoA. ATP + Hexadecanoic acid + CoA <=> AMP + Palmitoyl-CoA + Diphosphate (R01280, EC 6.2.1.3). Catalysed by long-chain-fatty-acid---CoA ligase: YN1551_0478, YN1551_1075, YN1551_2020.
* Primary alcohol <=> Aldehyde. Primary alcohol + NAD+ <=> Aldehyde + NADH + H+ (R00623, EC 1.1.1.1). Catalysed by alcohol dehydrogenase: YN1551_2663; alcohol dehydrogenase, propanol-preferring: YN1551_2043, YN1551_2640, YN1551_2663, YN1551_2900.
* Oxidized rubredoxin => Reduced rubredoxin. 2 Reduced rubredoxin + NAD+ + H+ <=> 2 Oxidized rubredoxin + NADH (R02000, EC 1.18.1.3). Catalysed by 3-phenylpropionate/trans-cinnamate dioxygenase ferredoxin reductase component: YN1551_2658, YN1551_2721.

Modules complete in this genome:
* beta-Oxidation, acyl-CoA synthesis (M00086)
